output_orthofinder_from_sf301 (PaulineGHG/aucomana): formaldehyde assimilation I (serine pathway)
Organism: an organism or community that the file does not name
5 reactions and 6 genes.

1. enolase
   2-phospho-D-glycerate <=> H2O + phosphoenolpyruvate  (cytosol)
   Genes: c3344

2. phosphoenolpyruvate carboxylase
   phosphoenolpyruvate + hydrogencarbonate => phosphate + oxaloacetate  (cytosol)
   Genes: c4915

3. malate dehydrogenase
   (S)-malate + NAD+ <=> oxaloacetate + NADH + H+  (cytosol)
   Genes: (c3991) or (c1912)

4. serine hydroxymethyltransferase
   L-serine + a tetrahydrofolate <=> a 5,10-methylenetetrahydrofolate + glycine + H2O  (cytosol)
   Genes: c3073

5. phosphoglyceromutase 1
   2-phospho-D-glycerate <=> 3-phospho-D-glycerate  (cytosol)
   Genes: c0831

Genes: c3344, c3073, c3991, c1912, c4915, c0831